Riboflavin metabolism in Thermoanaerobacter wiegelii Rt8.B1
Subsystem of Path2Models BMID000000141613, a genome-scale metabolic model of Thermoanaerobacter wiegelii Rt8.B1. It holds 9 reactions and 5 genes.
The model assigns no subsystems; reactions are grouped by the KEGG pathway of their KEGG reaction, so a group may be only a fragment of its pathway. Arrows are two-way because the pipeline did not curate directions.

1. ATP:FMN adenylyltransferase, EC 2.7.7.2
   H(+) + ATP + flavin mononucleotide <=> diphosphate(3-) + FAD  (intracellular)
   Genes: Thewi_1345
   KEGG R00161

2. GTP 7,8-8,9-dihydrolase (diphosphate-forming), EC 3.5.4.25
   3 H2O + GTP <=> 2 H(+) + diphosphate(3-) + formate + 2,5-diamino-4-hydroxy-6-(5-phosphonatoribosylamino)pyrimidine(3-)  (intracellular)
   Genes: Thewi_0023
   KEGG R00425

3. 2,5-Diamino-6-hydroxy-4-(5-phosphoribosylamino)-pyrimidine 2-aminohydrolase, EC 3.5.4.26
   H(+) + H2O + 2,5-diamino-4-hydroxy-6-(5-phosphonatoribosylamino)pyrimidine(3-) <=> NH4(+) + 5-amino-6-(5-phospho-D-ribosylamino)uracil  (intracellular)
   Genes: Thewi_0021
   KEGG R03459

4. 5-amino-6-(5-phosphoribitylamino)uracil:NADP+ 1'-oxidoreductase, EC 1.1.1.193
   H(+) + 5-amino-6-(5-phospho-D-ribosylamino)uracil + NADPH <=> 5-amino-6-(5-phospho-D-ribitylamino)uracil + NADP(+)  (intracellular)
   Genes: Thewi_0021
   KEGG R03458

5. D-ribulose 5-phosphate formate-lyase (L-3,4-dihydroxybutan-2-one 4-phosphate-forming), EC 4.1.99.12
   H(+) + 1-deoxy-L-glycero-tetrulose 4-phosphate + formate <=> D-ribulose 5-phosphate(2-)  (intracellular)
   Genes: Thewi_0023
   KEGG R07281

6. ATP:riboflavin 5'-phosphotransferase, EC 2.7.1.26
   H(+) + flavin mononucleotide + ADP <=> riboflavin + ATP  (intracellular)
   Genes: Thewi_1345
   KEGG R00549

7. 6,7-Dimethyl-8-(1-D-ribityl)lumazine:6,7-dimethyl-8-(1-D-ribityl)lumazine 2,3-butanediyltransferase, EC 2.5.1.9
   H(+) + riboflavin + 5-amino-6-(D-ribitylamino)uracil <=> H(+) + 2 6,7-dimethyl-8-(1-D-ribityl)lumazine  (intracellular)
   Genes: Thewi_0022
   KEGG R00066

8. 5-amino-6-(D-ribitylamino)uracil butanedionetransferase, EC 2.5.1.78, 2.5.1.9
   H(+) + 6,7-dimethyl-8-(1-D-ribityl)lumazine + 2 H2O + phosphate <=> H(+) + 1-deoxy-L-glycero-tetrulose 4-phosphate + 5-amino-6-(D-ribitylamino)uracil  (intracellular)
   Genes: Thewi_0024
   KEGG R04457

9. CTP:riboflavin 5'-phosphotransferase, EC 2.7.1.161
   H(+) + CDP + flavin mononucleotide <=> riboflavin + CTP(3-)  (intracellular)
   Genes: Thewi_1345
   KEGG R08574